Streptomycin biosynthesis in Chlamydophila pecorum (strain ATCC VR-628 / E58)
Subsystem of Path2Models BMID000000141644, a genome-scale metabolic model of Chlamydophila pecorum (strain ATCC VR-628 / E58). It holds 2 reactions and 1 gene.
The model assigns no subsystems; reactions are grouped by the KEGG pathway of their KEGG reaction, so a group may be only a fragment of its pathway. Arrows are two-way because the pipeline did not curate directions.

1. 1D-myo-inositol-3-phosphate lyase (isomerizing) (MNXR60386_i), EC 5.5.1.4
   beta-D-glucose 6-phosphate(2-) <-> 1D-myo-inositol 3-phosphate(2-)  (intracellular)

2. 1D-myo-Inositol 3-phosphate phosphohydrolase (MNXR3546_i), EC 3.1.3.25
   H2O + 1D-myo-inositol 3-phosphate(2-) <-> myo-inositol + phosphate  (intracellular)
   Genes: MetaCyc_GHCA_105_MONOMER